Leptolyngbya_sp.O-77 (paromita98/RECONSTRUCTION-OF-GENOME-SCALE-METABOLIC-MODEL): thiazole component of thiamine diphosphate biosynthesis II
Organism: an organism or community that the file does not name
9 reactions and 7 genes.

reaction | equation | compartment | EC | gene rule | PMID
rxn00269_c0: glycine:oxygen oxidoreductase (deaminating) | H2O + O2 + Glycine -> Glyoxalate + NH3 + H2O2 | cytosol | 1.4.3.3, 1.4.3.19 | NZ_AP017367_1_6281_4593 | -
rxn04092_c0: D-alanine:oxygen oxidoreductase (deaminating) | H2O + O2 + D-Alanine -> Pyruvate + NH3 + H2O2 | cytosol | 1.4.3.3, 1.4.3.19 | NZ_AP017367_1_6281_4593 | -
rxn03909_c0: 1-Deoxy-D-xylulose-5-phosphate pyruvate-lyase (carboxylating) | H+ + Pyruvate + Glyceraldehyde3-phosphate -> CO2 + 1-deoxy-D-xylulose5-phosphate | cytosol | 2.2.1.7, 4.1.3.37 | NZ_AP017367_1_4506816_4508633 | -
rxn27289_c0: thiazole synthase | 1-deoxy-D-xylulose5-phosphate + Iminoglycine + C-terminal Gly-NH-CH(2)-C(O)SH residue -> 2 H2O + (2R,5Z)-4-methyl-5-[2-(phosphonatooxy)ethylidene]-2,5-dihydro-1,3-thiazole-2-carboxylate + C-terminal Gly-Gly residue | cytosol | 2.8.1.10 | NZ_AP017367_1_6281_4593 | -
rxn04093_c0: sarcosine:oxygen oxidoreductase (deaminating) | H2O + O2 + Sarcosine -> Glyoxalate + H2O2 + Methanamine | cytosol | 1.4.3.3, 1.4.3.19 | NZ_AP017367_1_6281_4593 | -
rxn04094_c0: N-ethylglycine:oxygen oxidoreductase (deaminating) | H2O + O2 + N-Ethylglycine -> Glyoxalate + H2O2 + Ethylamine | cytosol | 1.4.3.3, 1.4.3.19 | NZ_AP017367_1_6281_4593 | -
rxn23045_c0: glycine oxidase | O2 + Glycine -> H+ + H2O2 + Iminoglycine | cytosol | 1.4.3.3, 1.4.3.19 | NZ_AP017367_1_6281_4593 | -
rxn25837_c0: RXN-9787 | L-Cysteine + a [ThiI sulfur-carrier protein]-L-cysteine -> L-Alanine + a ThiI persulfide | cytosol | 2.8.1.7 | NZ_AP017367_1_1263834_1262743 or NZ_AP017367_1_3687176_3686043 or NZ_AP017367_1_3787760_3786627 or NZ_AP017367_1_4406353_4405274 or NZ_AP017367_1_5254033_5252906 | -
rxn25838_c0: RXN-9788 | 2 Reducedferredoxin + a ThiI persulfide + Adenylated-ThiS-Proteins -> AMP + 2 Oxidizedferredoxin + a [ThiI sulfur-carrier protein]-L-cysteine + C-terminal Gly-NH-CH(2)-C(O)SH residue | cytosol | 2.8.1.7 | NZ_AP017367_1_1263834_1262743 or NZ_AP017367_1_3687176_3686043 or NZ_AP017367_1_3787760_3786627 or NZ_AP017367_1_4406353_4405274 or NZ_AP017367_1_5254033_5252906 | -

Genes: NZ_AP017367_1_6281_4593, NZ_AP017367_1_4506816_4508633, NZ_AP017367_1_1263834_1262743, NZ_AP017367_1_3687176_3686043, NZ_AP017367_1_3787760_3786627, NZ_AP017367_1_4406353_4405274, NZ_AP017367_1_5254033_5252906